# Phenylalanine metabolism - Amycolatopsis sp. FBCC-B4732
KEGG pathway aprt00360
Organism: Amycolatopsis sp. FBCC-B4732 (Prokaryotes > Bacteria > Actinomycetota > Amycolatopsis)
The steps and any description are KEGG's general ones. This genome's genes are matched to them by orthology.
Only part of this genome's gene assignments is listed here.
Class: Metabolism > Amino acid metabolism

## Phenylacetate degradation, phenylaxetate => acetyl-CoA/succinyl-CoA (module M00878, partly present)
1) Phenylacetic acid => Phenylacetyl-CoA. ATP + Phenylacetic acid + CoA <=> AMP + Diphosphate + Phenylacetyl-CoA (R02539, EC 6.2.1.30). Catalysed by phenylacetate-CoA ligase: paaF (MUY14_28710).
2) Phenylacetyl-CoA => 2-(1,2-Epoxy-1,2-dihydrophenyl)acetyl-CoA. Phenylacetyl-CoA + Oxygen + NADPH + H+ <=> 2-(1,2-Epoxy-1,2-dihydrophenyl)acetyl-CoA + H2O + NADP+ (R09838, EC 1.14.13.149). Catalysed by ring-1,2-phenylacetyl-CoA epoxidase subunit PaaA: paaA (MUY14_28695); ring-1,2-phenylacetyl-CoA epoxidase subunit PaaB: paaB (MUY14_28690); ring-1,2-phenylacetyl-CoA epoxidase subunit PaaC: paaC (MUY14_28685); ring-1,2-phenylacetyl-CoA epoxidase subunit PaaD: paaJ (MUY14_28680); ring-1,2-phenylacetyl-CoA epoxidase subunit PaaE: paaK (MUY14_28675).
3) 2-(1,2-Epoxy-1,2-dihydrophenyl)acetyl-CoA <=> 2-Oxepin-2(3H)-ylideneacetyl-CoA (R09837, EC 5.3.3.18). Catalysed by 2-(1,2-epoxy-1,2-dihydrophenyl)acetyl-CoA isomerase: MUY14_31515.
4) 2-Oxepin-2(3H)-ylideneacetyl-CoA => 3-Oxo-5,6-dehydrosuberyl-CoA semialdehyde. 2-Oxepin-2(3H)-ylideneacetyl-CoA + H2O <=> 3-Oxo-5,6-dehydrosuberyl-CoA semialdehyde (R09836, EC 3.3.2.12). Catalysed by oxepin-CoA hydrolase / 3-oxo-5,6-dehydrosuberyl-CoA semialdehyde dehydrogenase: paaZ (MUY14_28700).
5) 3-Oxo-5,6-dehydrosuberyl-CoA semialdehyde => 3-Oxo-5,6-dehydrosuberyl-CoA. 3-Oxo-5,6-dehydrosuberyl-CoA semialdehyde + NADP+ + H2O <=> 3-Oxo-5,6-dehydrosuberyl-CoA + NADPH + H+ (R09820, EC 1.2.1.91). Catalysed by oxepin-CoA hydrolase / 3-oxo-5,6-dehydrosuberyl-CoA semialdehyde dehydrogenase: paaZ.
6) 3-Oxo-5,6-dehydrosuberyl-CoA => 5-Carboxy-2-pentenoyl-CoA. 3-Oxo-5,6-dehydrosuberyl-CoA + CoA <=> 5-Carboxy-2-pentenoyl-CoA + Acetyl-CoA (R09839, EC 2.3.1.223). Catalysed by 2-(1,2-epoxy-1,2-dihydrophenyl)acetyl-CoA isomerase: MUY14_31515.
7) 5-Carboxy-2-pentenoyl-CoA => (3S)-3-Hydroxyadipyl-CoA. 5-Carboxy-2-pentenoyl-CoA + H2O <=> (3S)-3-Hydroxyadipyl-CoA (R06942, EC 4.2.1.17). Catalysed by enoyl-CoA hydratase: MUY14_28445, MUY14_33870.
8) (3S)-3-Hydroxyadipyl-CoA => 3-Oxoadipyl-CoA. (3S)-3-Hydroxyadipyl-CoA + NAD+ <=> 3-Oxoadipyl-CoA + NADH + H+ (R06941, EC 1.1.1.157). Catalysed by 3-hydroxybutyryl-CoA dehydrogenase: MUY14_10225, MUY14_38510, MUY14_39005, MUY14_45495.
9) 3-Oxoadipyl-CoA => Succinyl-CoA. Reaction R00829.

## Trans-cinnamate degradation, trans-cinnamate => acetyl-CoA (module M00545, partly present)
1) trans-Cinnamate => cis-3-(3-Carboxyethenyl)-3,5-cyclohexadiene-1,2-diol. trans-Cinnamate + Oxygen + NADH + H+ <=> cis-3-(3-Carboxyethenyl)-3,5-cyclohexadiene-1,2-diol + NAD+ (R06783, EC 1.14.12.19). Catalysed by 3-phenylpropionate/trans-cinnamate dioxygenase ferredoxin reductase component: MUY14_15460, MUY14_27335, MUY14_34635.
2) cis-3-(3-Carboxyethenyl)-3,5-cyclohexadiene-1,2-diol => trans-2,3-Dihydroxycinnamate. Reaction R06785.
3) From the substrate of step 1: trans-Cinnamate => trans-3-Hydroxycinnamate. Reaction R06781.
4) trans-3-Hydroxycinnamate => trans-2,3-Dihydroxycinnamate. Reaction R06787.
5) trans-2,3-Dihydroxycinnamate => 2-Hydroxy-6-ketononatrienedioate. trans-2,3-Dihydroxycinnamate + Oxygen <=> 2-Hydroxy-6-ketononatrienedioate (R06788, EC 1.13.11.16). Catalysed by 2,3-dihydroxyphenylpropionate 1,2-dioxygenase: MUY14_09670.
6) 2-Hydroxy-6-ketononatrienedioate => 2-Hydroxy-2,4-pentadienoate. Reaction R06789.
7) 2-Hydroxy-2,4-pentadienoate => 4-Hydroxy-2-oxopentanoate. 2-Hydroxy-2,4-pentadienoate + H2O <=> 4-Hydroxy-2-oxopentanoate (R02601, EC 4.2.1.80). Catalysed by 2-keto-4-pentenoate hydratase: MUY14_40595.
8) 4-Hydroxy-2-oxopentanoate => Acetaldehyde. Acetaldehyde + Pyruvate <=> 4-Hydroxy-2-oxopentanoate (R00750, EC 4.1.3.39). Catalysed by 4-hydroxy 2-oxovalerate aldolase: dmpG (MUY14_17685).
9) Acetaldehyde <=> Acetyl-CoA. Acetaldehyde + CoA + NAD+ <=> Acetyl-CoA + NADH + H+ (R00228, EC 1.2.1.10). Catalysed by acetaldehyde dehydrogenase: MUY14_17690.

## Further reactions
3-(2,3-Dihydroxyphenyl)propanoate => 2-Hydroxy-6-oxonona-2,4-diene-1,9-dioate. 3-(2,3-Dihydroxyphenyl)propanoate + Oxygen <=> 2-Hydroxy-6-oxonona-2,4-diene-1,9-dioate (R04376, EC 1.13.11.16). Catalysed by 2,3-dihydroxyphenylpropionate 1,2-dioxygenase: MUY14_09670.
Phenylpropanoate => cis-3-(Carboxy-ethyl)-3,5-cyclo-hexadiene-1,2-diol. Phenylpropanoate + Oxygen + NADH + H+ <=> cis-3-(Carboxy-ethyl)-3,5-cyclo-hexadiene-1,2-diol + NAD+ (R06782, EC 1.14.12.19). Catalysed by 3-phenylpropionate/trans-cinnamate dioxygenase ferredoxin reductase component: MUY14_15460, MUY14_27335, MUY14_34635.
Phenylacetyl-CoA => Phenylacetic acid. Phenylacetyl-CoA + H2O <=> Phenylacetic acid + CoA (R09840, EC 3.1.2.-). Catalysed by acyl-CoA thioesterase: paaI (MUY14_28705).
Phenylpyruvate <=> L-Phenylalanine. L-Phenylalanine + 2-Oxoglutarate <=> Phenylpyruvate + L-Glutamate (R00694, EC 2.6.1.9). Catalysed by histidinol-phosphate aminotransferase: cobC (MUY14_01290), MUY14_25180, hisC (MUY14_35205).
Phenylpyruvate => 2-Hydroxyphenylacetate. Phenylpyruvate + Oxygen <=> 2-Hydroxyphenylacetate + CO2 (R01372, EC 1.13.11.27). Catalysed by 4-hydroxyphenylpyruvate dioxygenase: hppD (MUY14_43740).
2-Phenylacetamide => Phenylacetic acid. 2-Phenylacetamide + H2O <=> Phenylacetic acid + Ammonia (R02540, EC 3.5.1.4). Catalysed by amidase: MUY14_06815, MUY14_30650, MUY14_34540, MUY14_43605, MUY14_46085.
L-Phenylalanine => 2-Phenylacetamide. L-Phenylalanine + Oxygen <=> 2-Phenylacetamide + CO2 (R00698, EC 1.11.1.21). Catalysed by catalase-peroxidase: katG (MUY14_16350).
